pyruvate fermentation to ethanol III in an organism or community that the file does not name
Subsystem of Generated by homology with MetaCyc database (JunGeng/Microbiota-D3), a genome-scale metabolic model of an organism or community that the file does not name. It holds 3 reactions and 2 genes.

1. alcohol dehydrogenase;ethanol dehydrogenase;NAD-dependent alcohol dehydrogenase;ethanol:NAD+ oxidoreductase, EC 1.1.1.1
   ethanol + NAD+ <=> acetaldehyde + NADH + H+  (system)
   Genes: WP_004610180.1

2. acetaldehyde dehydrogenase (acylating);acetaldehyde dehydrogenase (acetylating);acylating aldehyde dehydrogenase, EC 1.2.1.10
   acetaldehyde + CoA + NAD+ <=> acetyl-CoA + NADH + H+  (system)
   Genes: WP_004610180.1

3. pyruvate synthase;pyruvate:ferredoxin oxidoreductase;pyruvate ferredoxin oxidoreductase;pyruvate-ferredoxin oxidoreductase, EC 1.2.7.1
   CoA + 2 Oxidized-ferredoxins + pyruvate <=> acetyl-CoA + CO2 + H+ + 2 Reduced-ferredoxins  (system)
   Genes: WP_004608867.1